Arginine and Proline Metabolism in Bacteroides thetaiotaomicron VPI-5482
Subsystem of modelJoint_HS_ALL_c400 (opencobra/cobratoolbox), a genome-scale metabolic model of Bacteroides thetaiotaomicron VPI-5482. It holds 292 reactions and 287 genes.

- BTakg + BTacorn ⇌ BTglu-L + BTacg5sa in the cytosol. acetylornithine transaminase, encoded by BT_3758.
- BTnadp + BTpi + BTacg5sa ⇌ BTh + BTnadph + BTacg5p in the cytosol. N-acetyl-g-glutamyl-phosphate reductase, encoded by BT_3759.
- BTh + BTarg-L → BTco2 + BTagm in the cytosol. arginine decarboxylase, encoded by BT_3394.
- BTh2o + BTagm → BTnh4 + BTncptrc in the cytosol. Agmantine deiminase, encoded by BT_0876.
- BTatp + BTasp-L + BTcitr-L ⇌ BTh + BTamp + BTppi + BTargsuc in the cytosol. argininosuccinate synthase, reversible, encoded by BT_3760.
- BTglu5sa ⇌ BTh2o + BTh + BT1pyr5c in the cytosol. L-glutamate 5-semialdehyde dehydratase (spontaneous), no gene assigned.
- 2 BTh2o + BTnad + BT1pyr5c → BTh + BTglu-L + BTnadh in the cytosol. 1-pyrroline-5-carboxylate dehydrogenase, encoded by BT_3115.
- BTglu-L + BTaccoa → BTh + BTcoa + BTacglu in the cytosol. N-acetylglutamate synthase, no gene assigned.
- BTatp + BTacglu → BTadp + BTacg5p in the cytosol. acetylglutamate kinase, encoded by BT_3395.
- BTh + BTnadph + BTglu5p → BTnadp + BTpi + BTglu5sa in the cytosol. glutamate-5-semialdehyde dehydrogenase, encoded by BT_3718.
- BTnadp + BTpro-L ⇌ 2 BTh + BTnadph + BT1pyr5c in the cytosol. L-ProlineNADP+ 5-oxidoreductase, encoded by BT_1902 or BT_3757.
- BTh2o + BTh + BT1p3h5c ⇌ BT4hglusa in the cytosol. L-1-Pyrroline-3-hydroxy-5-carboxylate spontaneous conversion to L-4-Hydroxyglutamate semialdehyde, no gene assigned.
- BTfad + BT4hpro-LT ⇌ BTh + BT1p3h5c + BTfadh2 in the cytosol. Proline dehydrogenase (trans-4-Hydroxy-L-proline), encoded by BT_3115.
- BTglu-L + BTatp → BTadp + BTglu5p in the cytosol. glutamate 5-kinase, encoded by BT_3719.
- BTh2o + BTacorn → BTac + BTorn in the cytosol. acetylornithine deacetylase, encoded by BT_3549.
- BTakg + BTorn → BTglu-L + BTglu5sa in the cytosol. ornithine transaminase, encoded by BT_3758.
- BTh2o + BTarg-L → BTorn + BTurea in the cytosol. arginase, encoded by BT_1099.
- BTh2o + BT5mta → BTade + BT5mtr in the cytosol. methylthioadenosine nucleosidase, encoded by BT_4451.
- BTh2o + BTsuccitr-L → BTh + BTcitr-L + BTsucc in the cytosol. N-succinyl-L-citrulline desuccinylase (spontaneous), no gene assigned.
- BTakg + BTe4hglu → BTglu-L + BT4h2oglt in the cytosol. L-erythro-4-Hydroxyglutamate:2-oxoglutarate aminotransferase, encoded by BT_0666 or BT_1077 or BT_1476 or BT_2415 or BT_3375 or BT_3720 or BT_3935.
- BT4h2oglt ⇌ BTpyr + BTglx in the cytosol. 2-dehydro-3-deoxy-phosphogluconate aldolase, encoded by BT_0489.
- BTnad + BTpro-L → 2 BTh + BTnadh + BT1pyr5c in the cytosol. L-ProlineNAD+ 5-oxidoreductase, encoded by BT_1902 or BT_3757.
- BTpro-L + BTfad → BTh + BT1pyr5c + BTfadh2 in the cytosol. Proline dehydrogenase, encoded by BT_3115.
- BTcbp + BTsucorn → BTpi + BTsuccitr-L in the cytosol. N-succinyl-L-ornithine transcarbamylase, encoded by BT_3717.
- FPakg + FPacorn ⇌ FPglu-L + FPacg5sa in the cytosol. acetylornithine transaminase, encoded by FAEPRAA2165_00164.
- FPnadp + FPpi + FPacg5sa ⇌ FPh + FPnadph + FPacg5p in the cytosol. N-acetyl-g-glutamyl-phosphate reductase, encoded by FAEPRAA2165_00168.
- FPh + FParg-L → FPco2 + FPagm in the cytosol. arginine decarboxylase, encoded by FAEPRAA2165_01521 or FAEPRAA2165_01732.
- FPh2o + FPagm → FPptrc + FPurea in the cytosol. agmatinase, encoded by FAEPRAA2165_01730.
- FPptrc + FPametam → FPh + FP5mta + FPspmd in the cytosol. spermidine synthase, encoded by FAEPRAA2165_01731.
- FPh2o + FP5mta → FPade + FP5mtr in the cytosol. methylthioadenosine nucleosidase, encoded by FAEPRAA2165_02641.
- FPasp-L + FPatp + FPcitr-L ⇌ FPh + FPamp + FPppi + FPargsuc in the cytosol. argininosuccinate synthase, reversible, encoded by FAEPRAA2165_00172.
- FPh + FPnadph + FPglu5p → FPnadp + FPpi + FPglu5sa in the cytosol. glutamate-5-semialdehyde dehydrogenase, encoded by FAEPRAA2165_01567.
- FPglu5sa → FPh2o + FPh + FP1pyr5c in the cytosol. L-glutamate 5-semialdehyde dehydratase (spontaneous), no gene assigned.
- FPnadp + FPpro-L ⇌ 2 FPh + FPnadph + FP1pyr5c in the cytosol. L-ProlineNADP+ 5-oxidoreductase, encoded by FAEPRAA2165_01570.
- FPcbp + FPorn ⇌ FPh + FPpi + FPcitr-L in the cytosol. ornithine carbamoyltransferase, encoded by FAEPRAA2165_00163 or FAEPRAA2165_00366.
- FPh + FPorn → FPco2 + FPptrc in the cytosol. Ornithine Decarboxylase, encoded by FAEPRAA2165_01521 or FAEPRAA2165_01732.
- FPh2o + FPsucglu → FPglu-L + FPsucc in the cytosol. Succinylglutamate desuccinylase, encoded by FAEPRAA2165_03225.
- FPglu-L + FPaccoa → FPh + FPcoa + FPacglu in the cytosol. N-acetylglutamate synthase, encoded by FAEPRAA2165_00167.
- FPatp + FPacglu → FPadp + FPacg5p in the cytosol. acetylglutamate kinase, encoded by FAEPRAA2165_00166.
- FPglu-L + FPacorn ⇌ FPacglu + FPorn in the cytosol. ornithine transacetylase, encoded by FAEPRAA2165_00167.
- FPglu-L + FPatp → FPadp + FPglu5p in the cytosol. glutamate 5-kinase, encoded by FAEPRAA2165_01568.
- FPakg + FPe4hglu → FPglu-L + FP4h2oglt in the cytosol. L-erythro-4-Hydroxyglutamate:2-oxoglutarate aminotransferase, encoded by FAEPRAA2165_03174 or FAEPRAA2165_00671.
- FP4h2oglt ⇌ FPpyr + FPglx in the cytosol. 2-dehydro-3-deoxy-phosphogluconate aldolase, encoded by FAEPRAA2165_01089.
- FPnad + FPpro-L → 2 FPh + FPnadh + FP1pyr5c in the cytosol. L-ProlineNAD+ 5-oxidoreductase, encoded by FAEPRAA2165_01570.
- ECarg-L + ECh → ECagm + ECco2 in the compartment p. arginine decarboxylase, encoded by b2938.
- LPh2o + LPacorn → LPac + LPorn-L in the cytosol. acetylornithine deacetylase, encoded by lp_0488.
- LPorn-L + LPcbp ⇌ LPh + LPpi + LPcitr-L in the cytosol. ornithine carbamoyltransferase, encoded by lp_0532.
- LPatp + LParg-L + LPtrnaarg → LPh + LPamp + LPppi + LPargtrna in the cytosol. Arginyl tRNA synthetase, encoded by lp_1391.
- LPh2o + LP5mta → LPade + LP5mtr in the cytosol. methylthioadenosine nucleosidase, encoded by lp_2181.
- KPakg + KPacorn ⇌ KPglu-L + KPacg5sa in the cytosol. acetylornithine transaminase, encoded by KPN_03745 or KPN_01493 or KPN_01221.
- KPpi + KPnadp + KPacg5sa ⇌ KPh + KPnadph + KPacg5p in the cytosol. N-acetyl-g-glutamyl-phosphate reductase, encoded by KPN_04247.
- KPh + KPamet → KPco2 + KPametam in the cytosol. adenosylmethionine decarboxylase, encoded by KPN_00126.
- KPametam + KPptrc → KPh + KPspmd + KP5mta in the cytosol. spermidine synthase, encoded by KPN_00127.
- KPh2o + KP5mta → KPade + KP5mtr in the cytosol. methylthioadenosine nucleosidase, encoded by KPN_00174.
- KPh + KPnadph + KPglu5p → KPpi + KPnadp + KPglu5sa in the cytosol. glutamate-5-semialdehyde dehydrogenase, encoded by KPN_00280.
- KPglu5sa → KPh2o + KPh + KP1pyr5c in the cytosol. L-glutamate 5-semialdehyde dehydratase (spontaneous), encoded by KPN_SPONT.
- 2 KPh2o + KPnad + KP1pyr5c → KPh + KPnadh + KPglu-L in the cytosol. 1-pyrroline-5-carboxylate dehydrogenase, encoded by KPN_01041.
- KPaccoa + KPglu-L → KPh + KPcoa + KPacglu in the cytosol. N-acetylglutamate synthase, encoded by KPN_03226.
- KPatp + KPacglu → KPadp + KPacg5p in the cytosol. acetylglutamate kinase, encoded by KPN_04248.
- KPorn + KPcbp ⇌ KPh + KPpi + KPcitr-L in the cytosol. ornithine carbamoyltransferase, encoded by KPN_04659.
- KPatp + KPasp-L + KPcitr-L → KPh + KPamp + KPppi + KPargsuc in the cytosol. argininosuccinate synthase, encoded by KPN_03580 or KPN_04249.
- KPargsuc ⇌ KPfum + KParg-L in the cytosol. argininosuccinate lyase, encoded by KPN_03580 or KPN_04249.
- KPsuccoa + KParg-L → KPh + KPcoa + KPsucarg in the cytosol. Arginine succinyltransferase, encoded by KPN_01222 or KPN_01494.
- KPh + KPorn → KPco2 + KPptrc in the cytosol. Ornithine Decarboxylase, encoded by KPN_03397.
- KPakg + KPptrc → KPglu-L + KP4abutn in the cytosol. Putrescine Transaminase, encoded by KPN_03501.
- KPh2o + KPnad + KP4abutn → 2 KPh + KPnadh + KP4abut in the cytosol. Aminobutyraldehyde dehydrogenase, encoded by KPN_01924.
- KP4abut + KPakg → KPglu-L + KPsucsal in the cytosol. 4-aminobutyrate transaminase, encoded by KPN_00255 or KPN_03825.
- KPatp + KPglu-L → KPadp + KPglu5p in the cytosol. glutamate 5-kinase, encoded by KPN_00281.
- KPh2o + KPnadp + KPsucsal → 2 KPh + KPnadph + KPsucc in the cytosol. succinate-semialdehyde dehydrogenase (NADP), encoded by KPN_00256 or KPN_04772.
- 2 KPh + KPnadph + KP1pyr5c → KPnadp + KPpro-L in the cytosol. pyrroline-5-carboxylate reductase, encoded by KPN_00329.
- KPfad + KPpro-L → KPh + KPfadh2 + KP1pyr5c in the cytosol. Proline dehydrogenase, encoded by KPN_01041.
- 2 KPh2o + 2 KPh + KPsucarg → KPco2 + 2 KPnh4 + KPsucorn in the cytosol. Succinylarginine dihydrolase, encoded by KPN_01496 or KPN_01224.
- KPakg + KPsucorn → KPglu-L + KPsucgsa in the cytosol. Succinylornithine transaminase, encoded by KPN_03745 or KPN_01493 or KPN_01221.
- KPh2o + KPnad + KPsucgsa → 2 KPh + KPnadh + KPsucglu in the cytosol. Succinylglutamic semialdehyde dehydrogenase, encoded by KPN_01223.
- KPh2o + KPsucglu → KPsucc + KPglu-L in the cytosol. Succinylglutamate desuccinylase, encoded by KPN_01225 or KPN_01497.
- KPh2o + KPacorn → KPac + KPorn in the cytosol. acetylornithine deacetylase, encoded by KPN_04246 or KPN_01464.
- KPh2o + KPagm → KPptrc + KPurea in the cytosol. agmatinase, encoded by KPN_03373.
- KPh2o + KPprogly → KPgly + KPpro-L in the cytosol. aminopeptidase (pro-gly), encoded by KPN_00968 or KPN_02855 or KPN_00249 or KPN_04665.
- KPh2o + 2 KPatp + KPhco3 + KPgln-L → 2 KPh + 2 KPadp + KPpi + KPglu-L + KPcbp in the cytosol. carbamoyl-phosphate synthase (glutamine-hydrolysing), encoded by KPN_00040 or KPN_00041.
- KPh2o + KPgtspmd → KPgthrd + KPspmd in the cytosol. Glutathionylspermidine amidase, encoded by KPN_03416.
- KPatp + KPgthrd + KPspmd → KPh + KPadp + KPpi + KPgtspmd in the cytosol. Glutathionylspermidine synthetase, encoded by KPN_03416.
- KPaccoa + KPspmd → KPh + KPcoa + KPN1aspmd in the cytosol. Spermidine acetyltransferase, encoded by KPN_01583.
- KPaccoa + KPspmd → KPh + KPcoa + KPn8aspmd in the cytosol. Spermidine acetyltransferase (N8), encoded by KPN_01583.
- KPh2o + KPacg5sa → KPac + KPglu5sa in the cytosol. N-acetylornithine deacetylase, encoded by KPN_04246 or KPN_01464.
- KPh + KParg-L → KPagm + KPco2 in the compartment p. arginine decarboxylase, encoded by KPN_03374.
- SEh + SEarg-L → SEagm + SEco2 in the compartment p. arginine decarboxylase, encoded by STM3086.
- ESarg-L + ESh → ESagm + ESco2 in the compartment p. arginine decarboxylase, encoded by ECs3814.
- EEarg-L + EEh → EEagm + EEco2 in the compartment p. arginine decarboxylase, encoded by Z4283.
- HSo2 + HSpro-D → HSh + HSh2o2 + HS1p2cbxl in the compartment x. DPROOp, encoded by 1610.1.
- HSglu5sa ⇌ HSh + HSh2o + HS1pyr5c in the mitochondrion. G5SADrm, no gene assigned.
- 2 HSh + HSnadph + HS1pyr5c → HSnadp + HSpro-L in the mitochondrion. P5CRm, encoded by (5831.1) or (5831.2).
- HSnad + HSpro-L → 2 HSh + HSnadh + HS1pyr5c in the mitochondrion. PRO1xm, encoded by 5625.1.
- 2 HSh + HSnadh + HS1pyr5c → HSnad + HSpro-L in the mitochondrion. P5CRxm, encoded by (5831.1) or (5831.2).
- HSh2o + HSnad + HS4hglusa → 2 HSh + HSnadh + HSe4hglu in the mitochondrion. 4HGLSDm, encoded by (8659.1) or (8659.2).
- HSe4hglu + HSoaa → HSasp-L + HS4h2oglt in the mitochondrion. EHGLAT2m, encoded by 2806.1.
- HS4h2oglt ⇌ HSpyr + HSglx in the mitochondrion. DDPGAm, no gene assigned.
- HSakg + HSe4hglu → HSglu-L + HS4h2oglt in the mitochondrion. EHGLATm, encoded by 2806.1.
- HSh + HSarg-L → HSco2 + HSagm in the mitochondrion. ARGDCm, encoded by 113451.1.
- HSh2o + HSagm → HSptrc + HSurea in the mitochondrion. AGMTm, encoded by 79814.1.
- HSh + HSh2o + HS1p3h5c ⇌ HS4hglusa in the mitochondrion. PHCHGSm, no gene assigned.
- HSnad + HS4hpro-LT → 2 HSh + HSnadh + HS1p3h5c in the mitochondrion. HPROxm, encoded by (8659.1) or (8659.2).
- 2 HSh2o + HSnad + HS1p3h5c → HSh + HSnadh + HSe4hglu in the mitochondrion. PHCDm, encoded by (8659.1) or (8659.2).
- HSh2o + HSnad + HSn4abutn → 2 HSh + HSnadh + HS4aabutn in the mitochondrion. NABTNOm, encoded by (217.1) or (8659.1) or (219.1).
- HSfad + HSpro-L → HSh + HSfadh2 + HS1pyr5c in the mitochondrion. PROD2m, encoded by 5625.1.
- HSnad + HSpro-L → 2 HSh + HSnadh + HS1pyr5c in the cytosol. PRO1x, encoded by 58510.1.
- HSh + HSamet → HSco2 + HSametam in the cytosol. ADMDC, encoded by 262.1.
- HSo2 + HSh + HSnadph + HSarg-L → HSh2o + HSnadp + HSnwharg in the cytosol. NOS1, encoded by (4846.1) or (201288.1) or (4842.1) or (4843.2) or (4843.1) or (645740.1).
- HSh2o + HSo2 + HSaprut → HSh2o2 + HSnh4 + HSn4abutn in the cytosol. APRTO2, encoded by (4128.1) or (4129.1).
- HSh2o + HSnad + HSn4abutn → 2 HSh + HSnadh + HS4aabutn in the cytosol. NABTNO, encoded by (8854.2) or (501.1) or (216.1) or (224.1) or (8854.3) or (223.1) or (8854.1).
- 2 HSh + HSgln-L + HS2kmb → HSglu-L + HSmet-L in the cytosol. UNK2, no gene assigned.
- HSglu-L + HS2kmb → HSakg + HSmet-L in the cytosol. UNK3, no gene assigned.
- HSakg + HSe4hglu → HSglu-L + HS4h2oglt in the cytosol. EHGLAT, encoded by 2805.1.
- HSh2o + HSo2 + HSdkmpp → 2 HSh + HSpi + HSfor + HS2kmb in the cytosol. DKMPPD, no gene assigned.
- HSpi + HS5mta → HSade + HS5mdr1p in the cytosol. MTAP, encoded by 4507.1.
- HS5mdr1p ⇌ HS5mdru1p in the cytosol. MTRI, no gene assigned.
- HS5mdru1p → HSh2o + HSdkmpp in the cytosol. MDRPD, no gene assigned.
- HSh2o + HSo2 + HSptrc → HSh2o2 + HSnh4 + HS4abutn in the cytosol. PTRCOX1, encoded by (26.1) or (314.1) or (8639.1) or (314.2).
- 2 HSo2 + HSnadph + 2 HSnwharg → 2 HSh2o + HSh + HSnadp + 2 HScitr-L + 2 HSno in the cytosol. NOS2, encoded by (4846.1) or (201288.1) or (4842.1) or (4843.2) or (4843.1) or (645740.1).
- HSo2 + HSakg + HSpro-L → HSco2 + HS4hpro-LT + HSsucc in the endoplasmic reticulum. PROAKGOX1r, encoded by (5033.1) and (5034.1) or (8974.1) and (5034.1).
- HSpro-L + HSfad → HSh + HSfadh2 + HS1pyr5c in the cytosol. PROD2, encoded by 58510.1.
- HSaccoa + HSptrc → HSh + HScoa + HSaprut in the cytosol. PTRCAT1, encoded by (6303.1) or (112483.1).
- EC4abut + ECakg → ECglu-L + ECsucsal in the cytosol. 4-aminobutyrate transaminase, encoded by (b2662) or (b1302).
- ECaccoa + ECglu-L → ECacglu + ECcoa + ECh in the cytosol. N-acetylglutamate synthase, encoded by b2818.
- ECacglu + ECatp → ECacg5p + ECadp in the cytosol. acetylglutamate kinase, encoded by b3959.
- ECacg5sa + ECnadp + ECpi ⇌ ECacg5p + ECh + ECnadph in the cytosol. N-acetyl-g-glutamyl-phosphate reductase, encoded by b3958.
- ECamet + ECh → ECametam + ECco2 in the cytosol. adenosylmethionine decarboxylase, encoded by b0120.
- ECametam + ECptrc → EC5mta + ECh + ECspmd in the cytosol. spermidine synthase, encoded by b0121.
- EC5mta + ECh2o → EC5mtr + ECade in the cytosol. methylthioadenosine nucleosidase, encoded by b0159.
- EC5mtr + ECatp → EC5mdr1p + ECadp + ECh in the cytosol. 5-methylthioribose kinase, encoded by NONE.
- EC5mdr1p ⇌ EC5mdru1p in the cytosol. 5-methylthioribose-1-phosphate isomerase, encoded by NONE.
- EC5mdru1p → ECdkmpp + ECh2o in the cytosol. 5-Methylthio-5-deoxy-D-ribulose 1-phosphate dehydratase, encoded by NONE.
- ECdkmpp + ECh2o + ECo2 → EC2kmb + ECformate + 2 ECh + ECpi in the cytosol. 2,3-diketo-5-methylthio-1-phosphopentane degradation reaction, encoded by NONE.
- EC2kmb + ECglu-L → ECakg + ECmet-L in the cytosol. 2-keto-4-methylthiobutyrate transamination, encoded by NONE.
- ECacorn + ECakg ⇌ ECacg5sa + ECglu-L in the cytosol. acetylornithine transaminase, encoded by (b3359) or (b1748).
- ECacg5sa + ECh2o → ECac + ECglu5sa in the cytosol. N-acetylornithine deacetylase, encoded by b3957.
- ECglu5sa → EC1pyr5c + ECh + ECh2o in the cytosol. L-glutamate 5-semialdehyde dehydratase (spontaneous), spontaneous (no gene).
- EC1pyr5c + 2 ECh2o + ECnad → ECglu-L + ECh + ECnadh in the cytosol. 1-pyrroline-5-carboxylate dehydrogenase, encoded by b1014.
- ECatp + ECglu-L → ECadp + ECglu5p in the cytosol. glutamate 5-kinase, encoded by b0242.
- ECglu5p + ECh + ECnadph → ECglu5sa + ECnadp + ECpi in the cytosol. glutamate-5-semialdehyde dehydrogenase, encoded by b0243.
- ECh2o + ECnadp + ECsucsal → 2 ECh + ECnadph + ECsucc in the cytosol. succinate-semialdehyde dehydrogenase (NADP), encoded by (b2661) or (b1525).
- ECarg-L + ECh → ECagm + ECco2 in the cytosol. arginine decarboxylase, encoded by b4117.
- ECagm + ECh2o → ECptrc + ECurea in the cytosol. agmatinase, encoded by b2937.
- ECakg + ECptrc → EC4abutn + ECglu-L in the cytosol. Putrescine Transaminase, encoded by b3073.
- EC4abutn + ECh2o + ECnad → EC4abut + 2 ECh + ECnadh in the cytosol. Aminobutyraldehyde dehydrogenase, encoded by b1444.
- ECcbp + ECorn ⇌ ECcitr-L + ECh + ECpi in the cytosol. ornithine carbamoyltransferase, encoded by (b4254) or (b0273).
- ECasp-L + ECatp + ECcitr-L → ECamp + ECargsuc + ECh + ECppi in the cytosol. argininosuccinate synthase, encoded by b3172.
- ECargsuc ⇌ ECarg-L + ECfum in the cytosol. argininosuccinate lyase, encoded by b3960.
- ECarg-L + ECsuccoa → ECcoa + ECh + ECsucarg in the cytosol. Arginine succinyltransferase, encoded by b1747.
- ECh + ECorn → ECco2 + ECptrc in the cytosol. Ornithine Decarboxylase, encoded by (b2965) or (b0693).
- EC1pyr5c + 2 ECh + ECnadph → ECnadp + ECpro-L in the cytosol. pyrroline-5-carboxylate reductase, encoded by b0386.
- ECfad + ECpro-L → EC1pyr5c + ECfadh2 + ECh in the cytosol. Proline dehydrogenase, encoded by b1014.
- 2 ECh + 2 ECh2o + ECsucarg → ECco2 + 2 ECnh4 + ECsucorn in the cytosol. Succinylarginine dihydrolase, encoded by b1745.
- ECakg + ECsucorn → ECglu-L + ECsucgsa in the cytosol. Succinylornithine transaminase, encoded by b1748.
- ECh2o + ECnad + ECsucgsa → 2 ECh + ECnadh + ECsucglu in the cytosol. Succinylglutamic semialdehyde dehydrogenase, encoded by b1746.
- ECh2o + ECsucglu → ECglu-L + ECsucc in the cytosol. Succinylglutamate desuccinylase, encoded by b1744.
- ECacorn + ECh2o → ECac + ECorn in the cytosol. acetylornithine deacetylase, encoded by b3957.
- ECh2o + ECprogly → ECgly + ECpro-L in the cytosol. aminopeptidase (pro-gly), encoded by (b4260) or (b0237) or (b0932) or (b2523).
- 2 ECatp + ECgln-L + ECh2o + EChco3 → 2 ECadp + ECcbp + ECglu-L + 2 ECh + ECpi in the cytosol. carbamoyl-phosphate synthase (glutamine-hydrolysing), encoded by b0032 and b0033.
- ECdkmpp + 3 ECh2o + 2 ECnad → EC2kmb + ECformate + 4 ECh + 2 ECnadh + ECpi in the cytosol. 2,3-diketo-5-methylthio-1-phosphopentane degradation reaction, encoded by NONE.
- ECgtspmd + ECh2o → ECgthrd + ECspmd in the cytosol. Glutathionylspermidine amidase, encoded by b2988.
- ECatp + ECgthrd + ECspmd → ECadp + ECgtspmd + ECh + ECpi in the cytosol. Glutathionylspermidine synthetase, encoded by (b2988) or (b3003).
- ECaccoa + ECspmd → ECcoa + ECh + ECn1aspmd in the cytosol. Spermidine acetyltransferase, encoded by b1584.
- ECaccoa + ECspmd → ECcoa + ECh + ECn8aspmd in the cytosol. Spermidine acetyltransferase (N8), encoded by b1584.
- ECh2o + ECnad + ECsucsal → 2 ECh + ECnadh + ECsucc in the cytosol. succinate-semialdehyde dehydrogenase (NAD), encoded by b1525.
- SE4abut + SEakg → SEsucsal + SEglu-L in the cytosol. 4 aminobutyrate transaminase, encoded by STM2792.
- SEglu-L + SEaccoa → SEh + SEcoa + SEacglu in the cytosol. N acetylglutamate synthase, encoded by STM2992.
- SEatp + SEacglu → SEadp + SEacg5p in the cytosol. acetylglutamate kinase, encoded by STM4122.
- SEpi + SEnadp + SEacg5sa ⇌ SEh + SEnadph + SEacg5p in the cytosol. N acetyl g glutamyl phosphate reductase, encoded by STM4121.
- SEh + SEamet → SEco2 + SEametam in the cytosol. adenosylmethionine decarboxylase, encoded by STM0165.
- SEametam + SEptrc → SEh + SEspmd + SE5mta in the cytosol. spermidine synthase, encoded by STM0166.
- SEh2o + SE5mta → SEade + SE5mtr in the cytosol. methylthioadenosine nucleosidase, encoded by STM0207.
- SEatp + SE5mtr → SEadp + SEh + SE5mdr1p in the cytosol. 5 methylthioribose kinase, no gene assigned.
- SE5mdr1p ⇌ SE5mdru1p in the cytosol. 5 methylthioribose 1 phosphate isomerase, no gene assigned.
- SE5mdru1p → SEh2o + SEdkmpp in the cytosol. 5 Methylthio 5 deoxy D ribulose 1 phosphate dehydratase, no gene assigned.
- SEh2o + SEo2 + SEdkmpp → SEpi + 2 SEh + SEfor + SE2kmb in the cytosol. 2 3 diketo 5 methylthio 1 phosphopentane degradation reaction, no gene assigned.
- SEglu-L + SE2kmb → SEakg + SEmet-L in the cytosol. 2 keto 4 methylthiobutyrate transamination, encoded by STM4248.
- SEakg + SEacorn ⇌ SEglu-L + SEacg5sa in the cytosol. acetylornithine transaminase, encoded by STM3468 or STM1303.
- SEh2o + SEacg5sa → SEac + SEglu5sa in the cytosol. N acetylornithine deacetylase, encoded by STM4120.
- SEglu5sa → SEh2o + SEh + SE1pyr5c in the cytosol. L glutamate 5 semialdehyde dehydratase spontaneous, spontaneous (no gene).
- 2 SEh2o + SEnad + SE1pyr5c → SEh + SEnadh + SEglu-L in the cytosol. 1 pyrroline 5 carboxylate dehydrogenase, encoded by STM1124.
- SEatp + SEglu-L → SEadp + SEglu5p in the cytosol. glutamate 5 kinase, encoded by STM0321.
- SEh + SEnadph + SEglu5p → SEpi + SEnadp + SEglu5sa in the cytosol. glutamate 5 semialdehyde dehydrogenase, encoded by STM0322.
- SEh2o + SEnadp + SEsucsal → 2 SEh + SEnadph + SEsucc in the cytosol. succinate semialdehyde dehydrogenase NADP, encoded by STM2791.
- SEh + SEarg-L → SEco2 + SEagm in the cytosol. arginine decarboxylase, encoded by STM4296 or STM3086.
- SEh2o + SEagm → SEurea + SEptrc in the cytosol. agmatinase, encoded by STM3078.
- SEakg + SEptrc → SEglu-L + SE4abutn in the cytosol. Putrescine Transaminase, encoded by STM3218.
- SEh2o + SEnad + SE4abutn → 2 SEh + SEnadh + SE4abut in the cytosol. Aminobutyraldehyde dehydrogenase, encoded by STM1597.
- SEorn + SEcbp ⇌ SEpi + SEh + SEcitr-L in the cytosol. ornithine carbamoyltransferase, encoded by STM4469 or STM4465.
- SEatp + SEasp-L + SEcitr-L → SEh + SEppi + SEamp + SEargsuc in the cytosol. argininosuccinate synthase, encoded by STM3290.S.
- SEargsuc ⇌ SEfum + SEarg-L in the cytosol. argininosuccinate lyase, encoded by STM4123.
- SEsuccoa + SEarg-L → SEh + SEcoa + SEsucarg in the cytosol. Arginine succinyltransferase, encoded by STM1304.
- SEh + SEorn → SEco2 + SEptrc in the cytosol. Ornithine Decarboxylase, encoded by STM3114 or STM0701.
- 2 SEh + SEnadph + SE1pyr5c → SEnadp + SEpro-L in the cytosol. pyrroline 5 carboxylate reductase, encoded by STM0386.
- SEfad + SEpro-L → SEh + SEfadh2 + SE1pyr5c in the cytosol. Proline dehydrogenase, encoded by STM1124.
- 2 SEh2o + 2 SEh + SEsucarg → SEco2 + 2 SEnh4 + SEsucorn in the cytosol. Succinylarginine dihydrolase, encoded by STM1306.
- SEakg + SEsucorn → SEglu-L + SEsucgsa in the cytosol. Succinylornithine transaminase, encoded by STM1303.
- SEh2o + SEnad + SEsucgsa → 2 SEh + SEnadh + SEsucglu in the cytosol. Succinylglutamic semialdehyde dehydrogenase, encoded by STM1305.
- SEh2o + SEsucglu → SEglu-L + SEsucc in the cytosol. Succinylglutamate desuccinylase, encoded by STM1307.
- SEh2o + SEacorn → SEac + SEorn in the cytosol. acetylornithine deacetylase, encoded by STM4120.
- SEh2o + 2 SEatp + SEhco3 + SEgln-L → 2 SEadp + SEpi + 2 SEh + SEglu-L + SEcbp in the cytosol. carbamoyl phosphate synthase glutamine hydrolysing, encoded by STM0066 and STM0067.
- 3 SEh2o + 2 SEnad + SEdkmpp → SEpi + 4 SEh + 2 SEnadh + SEfor + SE2kmb in the cytosol. 2 3 diketo 5 methylthio 1 phosphopentane degradation reaction, no gene assigned.
- SEh2o + SEgtspmd → SEgthrd + SEspmd in the cytosol. Glutathionylspermidine amidase, encoded by STM3139.
- SEatp + SEgthrd + SEspmd → SEadp + SEpi + SEh + SEgtspmd in the cytosol. Glutathionylspermidine synthetase, encoded by STM3139.
- SEaccoa + SEspmd → SEh + SEcoa + SEN1aspmd in the cytosol. Spermidine acetyltransferase, encoded by STM1502.
- SEaccoa + SEspmd → SEh + SEcoa + SEn8aspmd in the cytosol. Spermidine acetyltransferase N8, encoded by STM1502.
- SEh2o + SEnad + SEsucsal → 2 SEh + SEnadh + SEsucc in the cytosol. succinate semialdehyde dehydrogenase NAD, no gene assigned.
- ES4abut + ESakg → ESglu-L + ESsucsal in the cytosol. 4-aminobutyrate transaminase, encoded by (ECs3523) or (ECs1879).
- ESaccoa + ESglu-L → ESacglu + EScoa + ESh in the cytosol. N-acetylglutamate synthase, encoded by ECs3675.
- ESacglu + ESatp → ESacg5p + ESadp in the cytosol. acetylglutamate kinase, encoded by ECs4888.
- ESacg5sa + ESnadp + ESpi ⇌ ESacg5p + ESh + ESnadph in the cytosol. N-acetyl-g-glutamyl-phosphate reductase, encoded by ECs4887.
- ESamet + ESh → ESametam + ESco2 in the cytosol. adenosylmethionine decarboxylase, encoded by ECs3524.
- ESametam + ESptrc → ES5mta + ESh + ESspmd in the cytosol. spermidine synthase, encoded by ECs3549.
- ES5mta + ESh2o → ES5mtr + ESade in the cytosol. methylthioadenosine nucleosidase, encoded by ECs3601.
- ES5mtr + ESatp → ES5mdr1p + ESadp + ESh in the cytosol. 5-methylthioribose kinase, encoded by NONE.
- ES5mdr1p ⇌ ES5mdru1p in the cytosol. 5-methylthioribose-1-phosphate isomerase, encoded by NONE.
- ES5mdru1p → ESdkmpp + ESh2o in the cytosol. 5-Methylthio-5-deoxy-D-ribulose 1-phosphate dehydratase, encoded by NONE.
- ESdkmpp + ESh2o + ESo2 → ES2kmb + ESformate + 2 ESh + ESpi in the cytosol. 2,3-diketo-5-methylthio-1-phosphopentane degradation reaction, encoded by NONE.
- ES2kmb + ESglu-L → ESakg + ESmet-L in the cytosol. 2-keto-4-methylthiobutyrate transamination, encoded by NONE.
- ESacorn + ESakg ⇌ ESacg5sa + ESglu-L in the cytosol. acetylornithine transaminase, encoded by (ECs4210) or (ECs2454).
- ESacg5sa + ESh2o → ESac + ESglu5sa in the cytosol. N-acetylornithine deacetylase, encoded by ECs4886.
- ESglu5sa → ES1pyr5c + ESh + ESh2o in the cytosol. L-glutamate 5-semialdehyde dehydratase (spontaneous), spontaneous (no gene).
- ES1pyr5c + 2 ESh2o + ESnad → ESglu-L + ESh + ESnadh in the cytosol. 1-pyrroline-5-carboxylate dehydrogenase, encoded by ECs4705.
- ESatp + ESglu-L → ESadp + ESglu5p in the cytosol. glutamate 5-kinase, encoded by ECs3692.
- ESglu5p + ESh + ESnadph → ESglu5sa + ESnadp + ESpi in the cytosol. glutamate-5-semialdehyde dehydrogenase, encoded by ECs3692.
- ESh2o + ESnadp + ESsucsal → 2 ESh + ESnadph + ESsucc in the cytosol. succinate-semialdehyde dehydrogenase (NADP), encoded by (ECs3522) or (ECs2132).
- ESarg-L + ESh → ESagm + ESco2 in the cytosol. arginine decarboxylase, encoded by ECs5099.
- ESagm + ESh2o → ESptrc + ESurea in the cytosol. agmatinase, encoded by ECs3812.
- ESakg + ESptrc → ES4abutn + ESglu-L in the cytosol. Putrescine Transaminase, encoded by ECs3955.
- ES4abutn + ESh2o + ESnad → ES4abut + 2 ESh + ESnadh in the cytosol. Aminobutyraldehyde dehydrogenase, encoded by ECs4789.
- EScbp + ESorn ⇌ EScitr-L + ESh + ESpi in the cytosol. ornithine carbamoyltransferase, encoded by ECs5231.
- ESasp-L + ESatp + EScitr-L → ESamp + ESargsuc + ESh + ESppi in the cytosol. argininosuccinate synthase, encoded by ECs4052.
- ESargsuc ⇌ ESarg-L + ESfum in the cytosol. argininosuccinate lyase, encoded by ECs4889.
- ESarg-L + ESsuccoa → EScoa + ESh + ESsucarg in the cytosol. Arginine succinyltransferase, encoded by ECs4928.
- ESh + ESorn → ESco2 + ESptrc in the cytosol. Ornithine Decarboxylase, encoded by (ECs3841) or (ECs0721).
- ES1pyr5c + 2 ESh + ESnadph → ESnadp + ESpro-L in the cytosol. pyrroline-5-carboxylate reductase, encoded by ECs3699.
- ESfad + ESpro-L → ES1pyr5c + ESfadh2 + ESh in the cytosol. Proline dehydrogenase, encoded by ECs4708.
- 2 ESh + 2 ESh2o + ESsucarg → ESco2 + 2 ESnh4 + ESsucorn in the cytosol. Succinylarginine dihydrolase, encoded by ECs4917.
- ESakg + ESsucorn → ESglu-L + ESsucgsa in the cytosol. Succinylornithine transaminase, encoded by ECs4929.
- ESh2o + ESnad + ESsucgsa → 2 ESh + ESnadh + ESsucglu in the cytosol. Succinylglutamic semialdehyde dehydrogenase, encoded by ECs4920.
- ESh2o + ESsucglu → ESglu-L + ESsucc in the cytosol. Succinylglutamate desuccinylase, encoded by ECs4916.
- ESacorn + ESh2o → ESac + ESorn in the cytosol. acetylornithine deacetylase, encoded by ECs4886.
- ESh2o + ESprogly → ESgly + ESpro-L in the cytosol. aminopeptidase (pro-gly), encoded by (ECs5237) or (ECs0264) or (ECs1015) or (ECs3389).
- 2 ESatp + ESgln-L + ESh2o + EShco3 → 2 ESadp + EScbp + ESglu-L + 2 ESh + ESpi in the cytosol. carbamoyl-phosphate synthase (glutamine-hydrolysing), encoded by ECs0035 and ECs0036.
- ESdkmpp + 3 ESh2o + 2 ESnad → ES2kmb + ESformate + 4 ESh + 2 ESnadh + ESpi in the cytosol. 2,3-diketo-5-methylthio-1-phosphopentane degradation reaction, encoded by NONE.
- ESgtspmd + ESh2o → ESgthrd + ESspmd in the cytosol. Glutathionylspermidine amidase, encoded by ECs3873.
- ESatp + ESgthrd + ESspmd → ESadp + ESgtspmd + ESh + ESpi in the cytosol. Glutathionylspermidine synthetase, encoded by (ECs3873) or (ECs3887).
- ESaccoa + ESspmd → EScoa + ESh + ESn1aspmd in the cytosol. Spermidine acetyltransferase, encoded by ECs4843.
- ESaccoa + ESspmd → EScoa + ESh + ESn8aspmd in the cytosol. Spermidine acetyltransferase (N8), encoded by ECs4843.
- ESh2o + ESnad + ESsucsal → 2 ESh + ESnadh + ESsucc in the cytosol. succinate-semialdehyde dehydrogenase (NAD), encoded by ECs4840.
- EE4abut + EEakg → EEglu-L + EEsucsal in the cytosol. 4-aminobutyrate transaminase, encoded by (Z3960) or (Z2486).
- EEaccoa + EEglu-L → EEacglu + EEcoa + EEh in the cytosol. N-acetylglutamate synthase, encoded by Z4135.
- EEacglu + EEatp → EEacg5p + EEadp in the cytosol. acetylglutamate kinase, encoded by Z5517.
- EEacg5sa + EEnadp + EEpi ⇌ EEacg5p + EEh + EEnadph in the cytosol. N-acetyl-g-glutamyl-phosphate reductase, encoded by Z5516.
- EEamet + EEh → EEametam + EEco2 in the cytosol. adenosylmethionine decarboxylase, encoded by Z0130.
- EEametam + EEptrc → EE5mta + EEh + EEspmd in the cytosol. spermidine synthase, encoded by Z0131.
- EE5mta + EEh2o → EE5mtr + EEade in the cytosol. methylthioadenosine nucleosidase, encoded by Z0170.
- EE5mtr + EEatp → EE5mdr1p + EEadp + EEh in the cytosol. 5-methylthioribose kinase, encoded by NONE.
- EE5mdr1p ⇌ EE5mdru1p in the cytosol. 5-methylthioribose-1-phosphate isomerase, encoded by NONE.
- EE5mdru1p → EEdkmpp + EEh2o in the cytosol. 5-Methylthio-5-deoxy-D-ribulose 1-phosphate dehydratase, encoded by NONE.
- EEdkmpp + EEh2o + EEo2 → EE2kmb + EEformate + 2 EEh + EEpi in the cytosol. 2,3-diketo-5-methylthio-1-phosphopentane degradation reaction, encoded by NONE.
- EE2kmb + EEglu-L → EEakg + EEmet-L in the cytosol. 2-keto-4-methylthiobutyrate transamination, encoded by NONE.
- EEacorn + EEakg ⇌ EEacg5sa + EEglu-L in the cytosol. acetylornithine transaminase, encoded by (Z4720) or (Z2780).
- EEacg5sa + EEh2o → EEac + EEglu5sa in the cytosol. N-acetylornithine deacetylase, encoded by Z5515.
- EEglu5sa → EE1pyr5c + EEh + EEh2o in the cytosol. L-glutamate 5-semialdehyde dehydratase (spontaneous), spontaneous (no gene).
- EE1pyr5c + 2 EEh2o + EEnad → EEglu-L + EEh + EEnadh in the cytosol. 1-pyrroline-5-carboxylate dehydrogenase, encoded by Z1513.
- EEatp + EEglu-L → EEadp + EEglu5p in the cytosol. glutamate 5-kinase, encoded by Z0303.
- EEglu5p + EEh + EEnadph → EEglu5sa + EEnadp + EEpi in the cytosol. glutamate-5-semialdehyde dehydrogenase, encoded by Z0304.
- EEh2o + EEnadp + EEsucsal → 2 EEh + EEnadph + EEsucc in the cytosol. succinate-semialdehyde dehydrogenase (NADP), encoded by (Z3959) or (Z2178).
- EEarg-L + EEh → EEagm + EEco2 in the cytosol. arginine decarboxylase, encoded by Z5719.
- EEagm + EEh2o → EEptrc + EEurea in the cytosol. agmatinase, encoded by Z4281.
- EEakg + EEptrc → EE4abutn + EEglu-L in the cytosol. Putrescine Transaminase, encoded by Z4426.
- EE4abutn + EEh2o + EEnad → EE4abut + 2 EEh + EEnadh in the cytosol. Aminobutyraldehyde dehydrogenase, encoded by Z2275.
- EEcbp + EEorn ⇌ EEcitr-L + EEh + EEpi in the cytosol. ornithine carbamoyltransferase, encoded by Z5866.
- EEasp-L + EEatp + EEcitr-L → EEamp + EEargsuc + EEh + EEppi in the cytosol. argininosuccinate synthase, encoded by Z4534.
- EEargsuc ⇌ EEarg-L + EEfum in the cytosol. argininosuccinate lyase, encoded by Z5518.
- EEarg-L + EEsuccoa → EEcoa + EEh + EEsucarg in the cytosol. Arginine succinyltransferase, encoded by Z2779.
- EEh + EEorn → EEco2 + EEptrc in the cytosol. Ornithine Decarboxylase, encoded by (Z4310) or (Z0839).
- EE1pyr5c + 2 EEh + EEnadph → EEnadp + EEpro-L in the cytosol. pyrroline-5-carboxylate reductase, encoded by Z0482.
- EEfad + EEpro-L → EE1pyr5c + EEfadh2 + EEh in the cytosol. Proline dehydrogenase, encoded by Z1513.
- 2 EEh + 2 EEh2o + EEsucarg → EEco2 + 2 EEnh4 + EEsucorn in the cytosol. Succinylarginine dihydrolase, encoded by Z2777.
- EEakg + EEsucorn → EEglu-L + EEsucgsa in the cytosol. Succinylornithine transaminase, encoded by Z2780.
- EEh2o + EEnad + EEsucgsa → 2 EEh + EEnadh + EEsucglu in the cytosol. Succinylglutamic semialdehyde dehydrogenase, encoded by Z2778.
- EEh2o + EEsucglu → EEglu-L + EEsucc in the cytosol. Succinylglutamate desuccinylase, encoded by Z2776.
- EEacorn + EEh2o → EEac + EEorn in the cytosol. acetylornithine deacetylase, encoded by Z5515.
- EEh2o + EEprogly → EEgly + EEpro-L in the cytosol. aminopeptidase (pro-gly), encoded by (Z5872) or (Z0298) or (Z1280) or (Z3790).
- 2 EEatp + EEgln-L + EEh2o + EEhco3 → 2 EEadp + EEcbp + EEglu-L + 2 EEh + EEpi in the cytosol. carbamoyl-phosphate synthase (glutamine-hydrolysing), encoded by Z0037 and Z0038.
- EEdkmpp + 3 EEh2o + 2 EEnad → EE2kmb + EEformate + 4 EEh + 2 EEnadh + EEpi in the cytosol. 2,3-diketo-5-methylthio-1-phosphopentane degradation reaction, encoded by NONE.
- EEgtspmd + EEh2o → EEgthrd + EEspmd in the cytosol. Glutathionylspermidine amidase, encoded by Z4342.
- EEatp + EEgthrd + EEspmd → EEadp + EEgtspmd + EEh + EEpi in the cytosol. Glutathionylspermidine synthetase, encoded by (Z4342) or (Z4356).
- EEaccoa + EEspmd → EEcoa + EEh + EEn1aspmd in the cytosol. Spermidine acetyltransferase, encoded by Z2571.
- EEaccoa + EEspmd → EEcoa + EEh + EEn8aspmd in the cytosol. Spermidine acetyltransferase (N8), encoded by Z2571.
- EEh2o + EEnad + EEsucsal → 2 EEh + EEnadh + EEsucc in the cytosol. succinate-semialdehyde dehydrogenase (NAD), encoded by Z2178.

Genes: BT_3395, BT_3549, BT_3758, BT_0876, BT_3759, BT_3394, BT_1099, BT_3760, BT_0489, BT_0666, BT_1077, BT_1476, BT_2415, BT_3375, BT_3720, BT_3935, BT_3718, BT_3719, BT_4451, BT_3115, BT_1902, BT_3757, BT_3717, FAEPRAA2165_00166, FAEPRAA2165_00167, FAEPRAA2165_00164, FAEPRAA2165_01730, FAEPRAA2165_00168, FAEPRAA2165_01521, FAEPRAA2165_01732, FAEPRAA2165_00172, FAEPRAA2165_01089, FAEPRAA2165_03174, FAEPRAA2165_00671, FAEPRAA2165_01567, FAEPRAA2165_01568, FAEPRAA2165_02641, FAEPRAA2165_00163, FAEPRAA2165_00366, FAEPRAA2165_01570, FAEPRAA2165_03225, FAEPRAA2165_01731, b2662, b1302, b1444, b3959, b2818, b3957, b3359, b1748, b0120, b2937, b3958, b4260, b0237, b0932, b2523, b4117, b2938, b3960, b3172, b1747, b0032, b0033, NONE, b0243, b0242, b2988, b3003, b0159, b4254, b0273, b2965, b0693, b1014, b0386, b3073, b1745, b1744, b1746, b1584, b0121, b1525, b2661, lp_0488, lp_1391, lp_2181, lp_0532, KPN_00255, KPN_03825, KPN_01924, KPN_04248, KPN_03226, KPN_04246, KPN_01464, KPN_03745, KPN_01493, KPN_01221, KPN_00126, KPN_03373, KPN_04247, KPN_00968, KPN_02855, KPN_00249, KPN_04665, KPN_03374, KPN_03580, KPN_04249, KPN_01222, KPN_01494, KPN_00040, KPN_00041, KPN_SPONT, KPN_00280, KPN_00281, KPN_03416, KPN_00174, KPN_04659, KPN_03397, KPN_01041, KPN_00329, KPN_03501, KPN_01496, KPN_01224, KPN_01225, KPN_01497, KPN_01223, KPN_01583, KPN_00127, KPN_00256, KPN_04772, STM2792, STM1597, STM4122, STM2992, STM4120, STM3468, STM1303, STM0165, STM3078, STM4121, STM4296, STM3086, STM4123, STM3290.S, STM1304, STM0066, STM0067, STM0322, STM0321, STM3139, STM0207, STM4469, STM4465, STM3114, STM0701, STM1124, STM0386, STM3218, STM1306, STM1307, STM1305, STM1502, STM0166, STM2791, STM4248, ECs3523, ECs1879, ECs4789, ECs4888, ECs3675, ECs4886, ECs4210, ECs2454, ECs3524, ECs3812, ECs4887, ECs5237, ECs0264, ECs1015, ECs3389, ECs5099, ECs3814, ECs4889, ECs4052, ECs4928, ECs0035, ECs0036, ECs3692, ECs3873, ECs3887, ECs3601, ECs5231, ECs3841, ECs0721, ECs4705, ECs3699, ECs4708, ECs3955, ECs4917, ECs4916, ECs4920, ECs4929, ECs4843, ECs3549, ECs4840, ECs3522, ECs2132, Z3960, Z2486, Z2275, Z5517, Z4135, Z5515, Z4720, Z2780, Z0130, Z4281, Z5516, Z5872, Z0298, Z1280, Z3790, Z5719, Z4283, Z5518, Z4534, Z2779, Z0037, Z0038, Z0304, Z0303, Z4342, Z4356, Z0170, Z5866, Z4310, Z0839, Z1513, Z0482, Z4426, Z2777, Z2776, Z2778, Z2571, Z0131, Z2178, Z3959, 8659.1, 8659.2, 262.1, 79814.1, 4128.1, 4129.1, 113451.1, 1610.1, 2805.1, 2806.1, 4507.1, 8854.2, 501.1, 216.1, 224.1, 8854.3, 223.1, 8854.1, 217.1, 219.1, 4846.1, 201288.1, 4842.1, 4843.2, 4843.1, 645740.1, 5831.1, 5831.2, 58510.1, 5625.1, 5033.1, 5034.1, 8974.1, 6303.1, 112483.1, 26.1, 314.1, 8639.1, 314.2